# Cardiolipin Biosynthesis CL(i-12:0/i-14:0/i-18:0/a-17:0) (SMP0051928, PW052836)

Organism: Homo sapiens
Category: Disease

## Description
Cardiolipin (CL) is an important component of the inner mitochondrial membrane where it constitutes about 20% of the total lipid composition. It is essential for the optimal function of numerous enzymes that are involved in mitochondrial energy metabolism. (Wikipedia) Cardiolipin biosynthesis occurs mainly in the mitochondria, but there also exists an alternative synthesis route for CDP-diacylglycerol that takes place in the endoplasmic reticulum. This second route may supplement this pathway. All membrane-localized enzymes are coloured dark green in the image. First, dihydroxyacetone phosphate (or glycerone phosphate) from glycolysis is used by the cytosolic enzyme glycerol-3-phosphate dehydrogenase [NAD(+)] to synthesize sn-glycerol 3-phosphate. Second, the mitochondrial outer membrane enzyme glycerol-3-phosphate acyltransferase esterifies an acyl-group to the sn-1 position of sn-glycerol 3-phosphate to form 1-acyl-sn-glycerol 3-phosphate (lysophosphatidic acid or LPA). Third, the enzyme 1-acyl-sn-glycerol-3-phosphate acyltransferase converts LPA into phosphatidic acid (PA or 1,2-diacyl-sn-glycerol 3-phosphate) by esterifying an acyl-group to the sn-2 position of the glycerol backbone. PA is then transferred to the inner mitochondrial membrane to continue cardiolipin synthesis. Fourth, magnesium-dependent phosphatidate cytidylyltransferase catalyzes the conversion of PA into CDP-diacylglycerol. Fifth, CDP-diacylglycerol--glycerol-3-phosphate 3-phosphatidyltransferase synthesizes phosphatidylglycerophosphate (PGP). Sixth, phosphatidylglycerophosphatase and protein-tyrosine phosphatase dephosphorylates PGP to form phosphatidylglycerol (PG). Last, cardiolipin synthase catalyzes the synthesis of cardiolipin by transferring a phosphatidyl group from a second CDP-diacylglycerol to PG. It requires a divalent metal cation cofactor. Newly synthesized cardiolipins undergo remodeling, a process carried out by the enzyme tafazzin. A mutated tafazzin gene disrupts this post-synthetic remodeling and causes Barth syndrome (BTHS), an X-linked human disease (PMID: 16973164). BTHS patients seem to lack acyl specificity and consequently, many potential cardiolipin species can exist (PMID: 16226238).

## Proteins
Phosphatidate cytidylyltransferase 2 (CDS2, O95674); Cardiolipin synthase (CRLS1, Q9UJA2); CDP-diacylglycerol--glycerol-3-phosphate 3-phosphatidyltransferase, mitochondrial (PGS1, Q32NB8); Glycerol-3-phosphate acyltransferase 1, mitochondrial (GPAM, Q9HCL2); Glycerol-3-phosphate dehydrogenase [NAD(+)], cytoplasmic (GPD1, P21695); Phosphatidylglycerophosphatase and protein-tyrosine phosphatase 1 (PTPMT1, Q8WUK0); 1-acyl-sn-glycerol-3-phosphate acyltransferase epsilon (AGPAT5, Q9NUQ2)

## Metabolites
CDP-DG(i-12:0/i-14:0); CDP-DG(i-18:0/a-17:0); CL(i-12:0/i-14:0/i-18:0/a-17:0); Coenzyme A; Cytidine monophosphate; Cytidine triphosphate; Dihydroxyacetone phosphate; Glycerol 3-phosphate; Hydrogen Ion; Isododecanoyl-CoA; Isotetradecanoyl-CoA; LPA(i-12:0/0:0); NAD; NADH; PA(i-12:0/i-14:0); PG(i-12:0/i-14:0); PGP(i-12:0/i-14:0); Phosphate; Pyrophosphate; Water

## Steps
1. NADH + Dihydroxyacetone phosphate + Hydrogen Ion => NAD + Glycerol 3-phosphate; catalyst: Glycerol-3-phosphate dehydrogenase [NAD(+)], cytoplasmic (GPD1)
2. Isododecanoyl-CoA + Glycerol 3-phosphate => Coenzyme A + LPA(i-12:0/0:0); catalyst: Glycerol-3-phosphate acyltransferase 1, mitochondrial (GPAM)
3. LPA(i-12:0/0:0) + Isotetradecanoyl-CoA => Coenzyme A + PA(i-12:0/i-14:0); catalyst: 1-acyl-sn-glycerol-3-phosphate acyltransferase epsilon (AGPAT5)
4. PA(i-12:0/i-14:0) + Cytidine triphosphate => Pyrophosphate + CDP-DG(i-12:0/i-14:0); catalyst: Phosphatidate cytidylyltransferase 2 (CDS2); EC 2.7.7.41
5. Glycerol 3-phosphate + CDP-DG(i-12:0/i-14:0) => Cytidine monophosphate + PGP(i-12:0/i-14:0); catalyst: CDP-diacylglycerol--glycerol-3-phosphate 3-phosphatidyltransferase, mitochondrial (PGS1); EC 2.7.8.5
6. PGP(i-12:0/i-14:0) + Water => PG(i-12:0/i-14:0) + Phosphate; catalyst: Phosphatidylglycerophosphatase and protein-tyrosine phosphatase 1 (PTPMT1)
7. CDP-DG(i-18:0/a-17:0) + PG(i-12:0/i-14:0) => Cytidine monophosphate + CL(i-12:0/i-14:0/i-18:0/a-17:0); catalyst: Cardiolipin synthase (CRLS1)

## Linked pathways
Glycolysis via Dihydroxyacetone phosphate

## References
PMID 16678169, PMID 21173190, PMID 22409430, PMID 18238778, PMID 16460752, PMID 24549054, PMID 7772607, PMID 14702039, PMID 17974005